One subsystem of Coxiella_burnetii_RSA_493_SEED_model (dengxiao01/model_contorl), a genome-scale metabolic model of Coxiella burnetii RSA 493: 4 reactions and 4 genes.
The model file names no subsystems; reactions are grouped by the subsystem or pathway that their identifiers have in BiGG, VMH, KEGG or MetaCyc, so a group may be only a fragment of its pathway.

1. mnxr140386c3, EC 2.5.1.15
   4-aminobenzoate + 6-hydroxymethyl-7,8-dihydropterin <-> 7,8-dihydropteroate + H2O  (cytoplasm)
   Genes: peg.1284
   Rhea 30887, 30888; KEGG R03066; MetaNetX MNXR140386

2. mnxr144502c3, EC 6.3.2.17
   (6S)-5,6,7,8-tetrahydrofolate + 2 H(+) + ATP + L-glutamate -> tetrahydrofolyl-poly(glutamic acid) macromolecule + ADP + phosphate  (cytoplasm)
   Genes: peg.853
   MetaNetX MNXR144502

3. mnxr151401c3, EC 4.1.2.25
   6-hydroxymethyl-7,8-dihydropterin + glycolaldehyde <-> 7,8-dihydroneopterin  (cytoplasm)
   Genes: peg.1887
   Rhea 10540, 10541; KEGG R03504; MetaNetX MNXR151401

4. mnxr189541c3, EC 3.5.4.16
   2,5-diamino-6-ribosylamino-4(3H)pyrimidinone 5'-triphosphate + H(+) + formate <-> Formamidopyrimidine nucleoside triphosphate + H2O  (cytoplasm)
   Genes: peg.759
   KEGG R05046; MetaNetX MNXR189541

Subsystem: Folate biosynthesis